A KEGG organism pathway
Organism: Francisella tularensis subsp. holarctica VT68 (Prokaryotes > Bacteria > other Gammaproteobacteria > Francisella)
The steps and any description are KEGG's general ones. This genome's genes are matched to them by orthology.

## Reactions
1D-myo-Inositol 3-phosphate => myo-Inositol. 1D-myo-Inositol 3-phosphate + H2O <=> myo-Inositol + Orthophosphate (R01187, EC 3.1.3.25). Catalysed by myo-inositol-1(or 4)-monophosphatase: CH67_1487.
1-Phosphatidyl-D-myo-inositol => Inositol 1-phosphate. 1-Phosphatidyl-D-myo-inositol + H2O <=> Inositol 1-phosphate + 1,2-Diacyl-sn-glycerol (R03332, EC 3.1.4.3). Catalysed by phospholipase C: CH67_429.
Inositol 1-phosphate => myo-Inositol. Inositol 1-phosphate + H2O <=> myo-Inositol + Orthophosphate (R01185, EC 3.1.3.25). Catalysed by myo-inositol-1(or 4)-monophosphatase: CH67_1487.
Glycerone phosphate => D-Glyceraldehyde 3-phosphate. D-Glyceraldehyde 3-phosphate <=> Glycerone phosphate (R01015, EC 5.3.1.1). Catalysed by triosephosphate isomerase (TIM): tpiA (CH67_49).
myo-Inositol 4-phosphate => myo-Inositol. myo-Inositol 4-phosphate + H2O <=> myo-Inositol + Orthophosphate (R01186, EC 3.1.3.25). Catalysed by myo-inositol-1(or 4)-monophosphatase: CH67_1487.

Name of this pathway: Inositol phosphate metabolism - Francisella tularensis subsp. holarctica VT68
KEGG pathway ftv00562
Class: Metabolism > Carbohydrate metabolism
